PJ (cumbof/muODE): thiamine diphosphate biosynthesis III (Staphylococcus)
Organism: an organism or community that the file does not name
3 reactions and 5 genes.

1. 2-methyl-4-amino-5-hydroxymethylpyrimidine-diphosphate:4-methyl-5-(2-phosphoethyl)-thiazole 2-methyl-4-aminopyridine-5-methenyltransferase, EC 2.5.1.3
   4-Methyl-5--2-phosphoethyl-thiazole + 4-Amino-2-methyl-5-diphosphomethylpyrimidine => PPi + Thiamine phosphate  (cytosol)
   Genes: CP102285_1_1230

2. thiamin monophosphate phosphohydrolase, EC 3.1.3.2, 3.1.3.1
   H2O + Thiamine phosphate => Phosphate + Thiamin  (cytosol)
   Genes: CP102285_1_1365 or CP102285_1_2400 or CP102285_1_2928 or CP102285_1_465

3. thiamine-phosphate diphosphorylase, EC 2.5.1.3
   H+ + 4-Amino-2-methyl-5-diphosphomethylpyrimidine + 2-(2-Carboxy-4-methylthiazol-5-yl)ethyl phosphate => PPi + CO2 + Thiamine phosphate  (cytosol)
   Genes: CP102285_1_1230

Genes: CP102285_1_1365, CP102285_1_2400, CP102285_1_2928, CP102285_1_465, CP102285_1_1230